One subsystem of EMBL GEMs Brevibacterium casei S18, a genome-scale metabolic model of Brevibacterium casei S18: 16 reactions and 20 genes.
The model file names no subsystems; reactions are grouped by the subsystem or pathway that their identifiers have in BiGG, VMH, KEGG or MetaCyc, so a group may be only a fragment of its pathway.

1. Oxoglutarate dehydrogenase (dihydrolipoamide S-succinyltransferase), EC 2.3.1.61
   CoA + S Succinyldihydrolipoamide => Succinyl-CoA + Dihydrolipoamide  (cytosol)
   Genes: WP_009375695.1 or WP_040342159.1

2. Succinyl-CoA synthetase (ADP-forming), EC 6.2.1.5
   ATP + CoA + Succinate <=> ADP + Phosphate + Succinyl-CoA  (cytosol)
   Genes: sucD [WP_009379466_1] and sucC [WP_009379467_1]

3. Fumarate reductase, EC 1.3.99.1
   2-Demethylmenaquinol 8 + Fumarate => 2-Demethylmenaquinone 8 + Succinate  (cytosol)
   Genes: (WP_009377325.1 and sdhC [WP_009379486_1] and I6G93_RS07825 [WP_009379489_1] and sdhA [WP_009379491_1]) or (sdhC [WP_009379486_1] and I6G93_RS07825 [WP_009379489_1] and sdhA [WP_009379491_1] and I6G93_RS07835 [WP_009379493_1])

4. Fumarase, EC 4.2.1.2
   Fumarate + H2O <=> L-Malate  (cytosol)
   Genes: WP_009374892.1

5. Malate dehydrogenase, EC 1.1.1.37
   L-Malate + NAD+ <=> H+ + NADH + Oxaloacetate  (cytosol)
   Genes: WP_081591048.1

6. Citrate synthase, EC 2.3.3.3
   Acetyl-CoA + H2O + Oxaloacetate => Citrate + CoA + H+  (cytosol)
   Genes: WP_009375179.1 or WP_009380613.1

7. Aconitase, EC 4.2.1.3
   Citrate <=> Isocitrate  (cytosol)
   Genes: WP_009377017.1

8. Aconitase (half-reaction B, Isocitrate hydro-lyase), EC 4.2.1.3
   Cis-Aconitate + H2O <=> Isocitrate  (cytosol)
   Genes: WP_009377017.1

9. Isocitrate dehydrogenase (NADP), EC 1.1.1.42
   Isocitrate + NADP+ <=> 2-Oxoglutarate + CO2 + NADPH  (cytosol)
   Genes: I6G93_RS02385 [WP_009375146_1]

10. 2 oxoglutarate decarboxylase, EC 4.1.1.71
   2-Oxoglutarate + H+ => CO2 + Succinic semialdehyde  (cytosol)
   Genes: WP_009375265.1

11. Aconitase (half-reaction A, Citrate hydro-lyase), EC 4.2.1.3
   Citrate <=> Cis-Aconitate + H2O  (cytosol)
   Genes: WP_009377017.1

12. Citrate lyase, EC 4.1.3.6
   Citrate => Acetate + Oxaloacetate  (cytosol)
   Genes: WP_009380904.1

13. Malate dehydrogenase (ubiquinone 8 as acceptor)
   L-Malate + Ubiquinone-8 => Oxaloacetate + Ubiquinol-8  (cytosol)
   Genes: WP_009374593.1 or mqo [WP_009378021_1]

14. Malate dehydrogenase (menaquinone 8 as acceptor)
   L-Malate + Menaquinone 8 => Menaquinol 8 + Oxaloacetate  (cytosol)
   Genes: WP_009374593.1 or mqo [WP_009378021_1]

15. Fumarate reductase
   Fumarate + Menaquinol 8 => Menaquinone 8 + Succinate  (cytosol)
   Genes: (WP_009377325.1 and sdhC [WP_009379486_1] and I6G93_RS07825 [WP_009379489_1] and sdhA [WP_009379491_1]) or (sdhC [WP_009379486_1] and I6G93_RS07825 [WP_009379489_1] and sdhA [WP_009379491_1] and I6G93_RS07835 [WP_009379493_1])

16. Succinate dehydrogenase, EC 1.3.5.1
   FADH2 + Fumarate => FAD + Succinate  (cytosol)
   Genes: WP_009377912.1 or (WP_009377325.1 and sdhC [WP_009379486_1] and I6G93_RS07825 [WP_009379489_1] and sdhA [WP_009379491_1]) or (sdhC [WP_009379486_1] and I6G93_RS07825 [WP_009379489_1] and sdhA [WP_009379491_1] and I6G93_RS07835 [WP_009379493_1])

Genes: WP_009377017.1, WP_009375695.1, WP_040342159.1, WP_009380904.1, WP_009375179.1, WP_009380613.1, WP_009377325.1, sdhC, I6G93_RS07825, sdhA, I6G93_RS07835, WP_009374892.1, I6G93_RS02385, WP_081591048.1, WP_009374593.1, mqo, WP_009375265.1, WP_009377912.1, sucD, sucC

Subsystem: Citric Acid Cycle